One subsystem of Lactobacillus reuteri strain JCM 1081 (Tjmoutinho/Lactobacillus), a genome-scale metabolic model of Limosilactobacillus reuteri: 6 reactions and 1 gene.
The model file names no subsystems; reactions are grouped by the subsystem or pathway that their identifiers have in BiGG, VMH, KEGG or MetaCyc, so a group may be only a fragment of its pathway.

- 4-Coumaroyl-CoA + Pelargonin ⇌ CoA + Pelargonidin 3-O-beta-D-glucoside 5-O-(6-coumaroyl-beta-D-glucoside) in the cytosol. hydroxycinnamoyl-CoA:anthocyanidin 3,5-diglucoside 5-O-glucoside-6'''-O-hydroxycinnamoyltransferase (EC 2.3.1.153), encoded by 1598_._309_._peg_._1140.
- Caffeoyl-CoA + Cyanin ⇌ CoA + Cyanidin 3-glucoside 5-caffeoylglucoside in the cytosol. hydroxycinnamoyl-CoA:anthocyanidin 3,5-diglucoside 5-O-glucoside-6'''-O-hydroxycinnamoyltransferase (EC 2.3.1.153), encoded by 1598_._309_._peg_._1140.
- Caffeoyl-CoA + Delphin ⇌ CoA + Delphinidin 3-glucoside 5-caffoyl-glucoside in the cytosol. hydroxycinnamoyl-CoA:anthocyanidin 3,5-diglucoside 5-O-glucoside-6'''-O-hydroxycinnamoyltransferase (EC 2.3.1.153), encoded by 1598_._309_._peg_._1140.
- 4-Coumaroyl-CoA + Delphin ⇌ CoA + Delphinidin 3-O-beta-D-glucoside 5-O-(6-coumaroyl-beta-D-glucoside) in the cytosol. hydroxycinnamoyl-CoA:anthocyanidin 3,5-diglucoside 5-O-glucoside-6'''-O-hydroxycinnamoyltransferase (EC 2.3.1.153), encoded by 1598_._309_._peg_._1140.
- Caffeoyl-CoA + Pelargonin ⇌ CoA + Pelargonidin 3-glucoside 5-caffeoylglucoside in the cytosol. hydroxycinnamoyl-CoA:anthocyanidin 3,5-diglucoside 5-O-glucoside-6'''-O-hydroxycinnamoyltransferase (EC 2.3.1.153), encoded by 1598_._309_._peg_._1140.
- 4-Coumaroyl-CoA + Cyanin ⇌ CoA + Cyanidin 3-O-beta-D-glucoside 5-O-(6-coumaroyl-beta-D-glucoside) in the cytosol. hydroxycinnamoyl-CoA:anthocyanidin 3,5-diglucoside 5-O-glucoside-6'''-O-hydroxycinnamoyltransferase (EC 2.3.1.153), encoded by 1598_._309_._peg_._1140.

Subsystem: Anthocyanin biosynthesis